Model Exported from COBRA Toolbox (hongzhonglu/yeast_GEM_multi_omics_analysis), a genome-scale metabolic model of Saccharomyces cerevisiae S288C: subsystems with one or two reactions

- 4-(phosphonooxy)-L-threonine + H2O -> 4-hydroxy-L-threonine + phosphate in the cytoplasm. 4-hydroxy-L-threonine synthase, encoded by THR4 [YCR053W].
- H2O + pyridoxamine 5'-phosphate -> phosphate + pyridoxamine in the cytoplasm. pyridoxamine phosphatase, no gene assigned.
Subsystem: Vitamin b6 metabolism

- H+ + L-alanine + pimeloyl-CoA -> 8-amino-7-oxononanoate + CO2 + CoA in the cytoplasm. 8-amino-7-oxononanoate synthase, no gene assigned. model.S(601,77) curated (PR #222)
Subsystem: Biotin metabolism

- zymosterol (s_1571) <-> zymosterol (s_1568) in the cytoplasm. zymosterol transport, encoded by PDR11 [YIL013C] or AUS1 [YOR011W].
Subsystem: Transport [e, ce]

- dihydroxyacetone phosphate -> methylglyoxal + phosphate in the cytoplasm. methylglyoxal synthase, no gene assigned.
Subsystem: Propanoate metabolism

- 2 H+ + 2 superoxide -> hydrogen peroxide + oxygen in the cytoplasm. superoxide:superoxide oxidoreductase, encoded by SOD2 [YHR008C]. added after new annotation (PR #142) | rxnDirection curated (PR #227)
- 2 H+ + 2 superoxide -> hydrogen peroxide + oxygen in the cytoplasm. superoxide:superoxide oxidoreductase, encoded by SOD1 [YJR104C]. added after new annotation (PR #142) | rxnDirection curated (PR #227)
Subsystem: Superoxide metabolism

- Zn(2+) (s_4026) <-> Zn(2+) (s_4027) in the cytoplasm. Zinc transporter YKE4, encoded by ZRC1 [YMR243C] or COT1 [YOR316C]. added after new annotation (PR #142)
Subsystem: Transport [m, v]

- fumarate + H+ + NADH -> NAD + succinate in the cytoplasm. succinate:NAD+ oxidoreductase, encoded by OSM1 [YJR051W]. added after new annotation (PR #142) | rxnDirection curated (PR #227)
Subsystem: Cellular response to anaerobic conditions

- H2O + cysteamine S-phosphate -> phosphate + cysteamine in the cytoplasm. alkaline phosphatase, no gene assigned.
- oxygen + cysteamine -> H+ + hypotaurine in the cytoplasm. Cysteamine:oxygen oxidoreductase, no gene assigned.
Subsystem: Taurine and hypotaurine metabolism